Pathway: Biosynthesis of nucleotide sugars - Candidatus Desulfofervidus auxilii
KEGG pathway daw01250
Organism: Candidatus Desulfofervidus auxilii (Prokaryotes > Bacteria > Thermodesulfobacteriota > Desulfofervidus)
Genes are placed on KEGG's reference pathway by orthology. The organism may not use every step.
Only part of this genome's gene assignments is listed here.
Class: Pathway map

Reactions
  D-Glucosamine 6-phosphate => alpha-D-Glucosamine 1-phosphate. alpha-D-Glucosamine 1-phosphate <=> D-Glucosamine 6-phosphate (R02060, EC 5.4.2.10). Catalysed by phosphoglucosamine mutase: HS1_001143.
  D-Arabinose 5-phosphate => 3-Deoxy-D-manno-octulosonate 8-phosphate. 3-Deoxy-D-manno-octulosonate 8-phosphate + Orthophosphate <=> Phosphoenolpyruvate + D-Arabinose 5-phosphate + H2O (R03254, EC 2.5.1.55). Catalysed by 2-dehydro-3-deoxyphosphooctonate aldolase (KDO 8-P synthase): HS1_001908.
  alpha-D-Glucose => alpha-D-Glucose 6-phosphate. ATP + alpha-D-Glucose <=> ADP + alpha-D-Glucose 6-phosphate (R01786, EC 2.7.1.2). Catalysed by glucokinase: HS1_002098.
  alpha-D-Glucose 6-phosphate <=> D-Fructose 6-phosphate (R13199, EC 5.3.1.9). Catalysed by glucose-6-phosphate isomerase: pgi (HS1_000011).

Modules complete in this genome
  CMP-KDO biosynthesis, ribulose-5P => CMP-KDO (M00063)
  UDP-Glc biosynthesis, Glc => UDP-Glc (M00549)
  UDP-GlcNAc biosynthesis, prokaryotes, Fru-6P => UDP-GlcNAc (M00909)
  UDP-MurNAc biosynthesis, Fru-6P => UDP-MurNAc (M00995)
